One subsystem of Bacteroides_thetaiotaomicron_VPI_5482.mat&Lactobacillus_plantarum_JDM1.mat (Aruldoss-Immanuel/Community_model), a genome-scale metabolic model of Bacteroides thetaiotaomicron: 735 reactions and 68 genes (part 8 of 10).

- mucin-type O-glycan No 50 + H2O => mucin-type O-glycan No 48 + L-fucose in the e org1. Alpha-L-fucosidase, mucin-type O-glycans, extracellular, encoded by 226186.12.peg.1663_org1 or 226186.12.peg.1891_org1 or 226186.12.peg.2256_org1 or 226186.12.peg.3020_org1 or 226186.12.peg.3725_org1 or 226186.12.peg.3861_org1 or 226186.12.peg.4021_org1 or 226186.12.peg.4203_org1 or 226186.12.peg.4792_org1.
- mucin-type O-glycan No 48 + H2O => D-Galactose + sialyl-Tn antigen in the e org1. Beta-galactosidase, mucin-type O-glycans, extracellular, encoded by 226186.12.peg.289_org1 or 226186.12.peg.461_org1 or 226186.12.peg.773_org1 or 226186.12.peg.1000_org1 or 226186.12.peg.1009_org1 or 226186.12.peg.1010_org1 or 226186.12.peg.1013_org1 or 226186.12.peg.1664_org1 or 226186.12.peg.1815_org1 or (226186.12.peg.2254_org1 and 226186.12.peg.2255_org1) or 226186.12.peg.2721_org1 or 226186.12.peg.2969_org1 or 226186.12.peg.3019_org1 or 226186.12.peg.3153_org1 or 226186.12.peg.3177_org1 or 226186.12.peg.3241_org1 or 226186.12.peg.3359_org1 or 226186.12.peg.3360_org1 or 226186.12.peg.3407_org1 or 226186.12.peg.3577_org1 or 226186.12.peg.3714_org1 or 226186.12.peg.4112_org1 or 226186.12.peg.4218_org1 or 226186.12.peg.4219_org1 or 226186.12.peg.4223_org1 or 226186.12.peg.4227_org1 or 226186.12.peg.4248_org1 or 226186.12.peg.4312_org1 or 226186.12.peg.4748_org1 or 226186.12.peg.4765_org1.
- mucin-type O-glycan No 48 + H2O => T antigen (core 1) + N-acetylneuraminate in the e org1. Sialidase, mucin-type O-glycans, extracellular, encoded by 226186.12.peg.455_org1 or 226186.12.peg.2798_org1 or 226186.12.peg.3667_org1.
- mucin-type O-glycan No 56 + H2O => mucin-type O-glycan No 106 + L-fucose in the e org1. Alpha-L-fucosidase, mucin-type O-glycans, extracellular, encoded by 226186.12.peg.1663_org1 or 226186.12.peg.1891_org1 or 226186.12.peg.2256_org1 or 226186.12.peg.3020_org1 or 226186.12.peg.3725_org1 or 226186.12.peg.3861_org1 or 226186.12.peg.4021_org1 or 226186.12.peg.4203_org1 or 226186.12.peg.4792_org1.
- mucin-type O-glycan No 106 + H2O => mucin-type O-glycan No 99 + D-Galactose in the e org1. Alpha-galactosidase, mucin-type O-glycans, extracellular, encoded by 226186.12.peg.2706_org1 or 226186.12.peg.2898_org1 or 226186.12.peg.3123_org1 or 226186.12.peg.3194_org1 or 226186.12.peg.3651_org1 or 226186.12.peg.4224_org1.
- mucin-type O-glycan No 106 + H2O => mucin-type O-glycan No 172 + D-Galactose in the e org1. Beta-galactosidase, mucin-type O-glycans, extracellular, encoded by 226186.12.peg.289_org1 or 226186.12.peg.461_org1 or 226186.12.peg.773_org1 or 226186.12.peg.1000_org1 or 226186.12.peg.1009_org1 or 226186.12.peg.1010_org1 or 226186.12.peg.1013_org1 or 226186.12.peg.1664_org1 or 226186.12.peg.1815_org1 or (226186.12.peg.2254_org1 and 226186.12.peg.2255_org1) or 226186.12.peg.2721_org1 or 226186.12.peg.2969_org1 or 226186.12.peg.3019_org1 or 226186.12.peg.3153_org1 or 226186.12.peg.3177_org1 or 226186.12.peg.3241_org1 or 226186.12.peg.3359_org1 or 226186.12.peg.3360_org1 or 226186.12.peg.3407_org1 or 226186.12.peg.3577_org1 or 226186.12.peg.3714_org1 or 226186.12.peg.4112_org1 or 226186.12.peg.4218_org1 or 226186.12.peg.4219_org1 or 226186.12.peg.4223_org1 or 226186.12.peg.4227_org1 or 226186.12.peg.4248_org1 or 226186.12.peg.4312_org1 or 226186.12.peg.4748_org1 or 226186.12.peg.4765_org1.
- mucin-type O-glycan No 172 + H2O => mucin-type O-glycan No 161 + D-Galactose in the e org1. Alpha-galactosidase, mucin-type O-glycans, extracellular, encoded by 226186.12.peg.2706_org1 or 226186.12.peg.2898_org1 or 226186.12.peg.3123_org1 or 226186.12.peg.3194_org1 or 226186.12.peg.3651_org1 or 226186.12.peg.4224_org1.
- mucin-type O-glycan No 172 + H2O => mucin-type O-glycan No 173 + L-fucose in the e org1. Alpha-L-fucosidase, mucin-type O-glycans, extracellular, encoded by 226186.12.peg.1663_org1 or 226186.12.peg.1891_org1 or 226186.12.peg.2256_org1 or 226186.12.peg.3020_org1 or 226186.12.peg.3725_org1 or 226186.12.peg.3861_org1 or 226186.12.peg.4021_org1 or 226186.12.peg.4203_org1 or 226186.12.peg.4792_org1.
- mucin-type O-glycan No 173 + H2O => mucin-type O-glycan No 163 + D-Galactose in the e org1. Alpha-galactosidase, mucin-type O-glycans, extracellular, encoded by 226186.12.peg.2706_org1 or 226186.12.peg.2898_org1 or 226186.12.peg.3123_org1 or 226186.12.peg.3194_org1 or 226186.12.peg.3651_org1 or 226186.12.peg.4224_org1.
- mucin-type O-glycan No 106 + H2O => mucin-type O-glycan No 115 + L-fucose in the e org1. Alpha-L-fucosidase, mucin-type O-glycans, extracellular, encoded by 226186.12.peg.1663_org1 or 226186.12.peg.1891_org1 or 226186.12.peg.2256_org1 or 226186.12.peg.3020_org1 or 226186.12.peg.3725_org1 or 226186.12.peg.3861_org1 or 226186.12.peg.4021_org1 or 226186.12.peg.4203_org1 or 226186.12.peg.4792_org1.
- mucin-type O-glycan No 115 + H2O => mucin-type O-glycan No 113 + D-Galactose in the e org1. Alpha-galactosidase, mucin-type O-glycans, extracellular, encoded by 226186.12.peg.2706_org1 or 226186.12.peg.2898_org1 or 226186.12.peg.3123_org1 or 226186.12.peg.3194_org1 or 226186.12.peg.3651_org1 or 226186.12.peg.4224_org1.
- mucin-type O-glycan No 115 + H2O => mucin-type O-glycan No 173 + D-Galactose in the e org1. Beta-galactosidase, mucin-type O-glycans, extracellular, encoded by 226186.12.peg.289_org1 or 226186.12.peg.461_org1 or 226186.12.peg.773_org1 or 226186.12.peg.1000_org1 or 226186.12.peg.1009_org1 or 226186.12.peg.1010_org1 or 226186.12.peg.1013_org1 or 226186.12.peg.1664_org1 or 226186.12.peg.1815_org1 or (226186.12.peg.2254_org1 and 226186.12.peg.2255_org1) or 226186.12.peg.2721_org1 or 226186.12.peg.2969_org1 or 226186.12.peg.3019_org1 or 226186.12.peg.3153_org1 or 226186.12.peg.3177_org1 or 226186.12.peg.3241_org1 or 226186.12.peg.3359_org1 or 226186.12.peg.3360_org1 or 226186.12.peg.3407_org1 or 226186.12.peg.3577_org1 or 226186.12.peg.3714_org1 or 226186.12.peg.4112_org1 or 226186.12.peg.4218_org1 or 226186.12.peg.4219_org1 or 226186.12.peg.4223_org1 or 226186.12.peg.4227_org1 or 226186.12.peg.4248_org1 or 226186.12.peg.4312_org1 or 226186.12.peg.4748_org1 or 226186.12.peg.4765_org1.
- mucin-type O-glycan No 56 + H2O => mucin-type O-glycan No 107 + L-fucose in the e org1. Alpha-L-fucosidase, mucin-type O-glycans, extracellular, encoded by 226186.12.peg.1663_org1 or 226186.12.peg.1891_org1 or 226186.12.peg.2256_org1 or 226186.12.peg.3020_org1 or 226186.12.peg.3725_org1 or 226186.12.peg.3861_org1 or 226186.12.peg.4021_org1 or 226186.12.peg.4203_org1 or 226186.12.peg.4792_org1.
- mucin-type O-glycan No 107 + H2O => mucin-type O-glycan No 98 + D-Galactose in the e org1. Alpha-galactosidase, mucin-type O-glycans, extracellular, encoded by 226186.12.peg.2706_org1 or 226186.12.peg.2898_org1 or 226186.12.peg.3123_org1 or 226186.12.peg.3194_org1 or 226186.12.peg.3651_org1 or 226186.12.peg.4224_org1.
- mucin-type O-glycan No 107 + H2O => mucin-type O-glycan No 115 + L-fucose in the e org1. Alpha-L-fucosidase, mucin-type O-glycans, extracellular, encoded by 226186.12.peg.1663_org1 or 226186.12.peg.1891_org1 or 226186.12.peg.2256_org1 or 226186.12.peg.3020_org1 or 226186.12.peg.3725_org1 or 226186.12.peg.3861_org1 or 226186.12.peg.4021_org1 or 226186.12.peg.4203_org1 or 226186.12.peg.4792_org1.
- mucin-type O-glycan No 59 + H2O => mucin-type O-glycan No 8 + L-fucose in the e org1. Alpha-L-fucosidase, mucin-type O-glycans, extracellular, encoded by 226186.12.peg.1663_org1 or 226186.12.peg.1891_org1 or 226186.12.peg.2256_org1 or 226186.12.peg.3020_org1 or 226186.12.peg.3725_org1 or 226186.12.peg.3861_org1 or 226186.12.peg.4021_org1 or 226186.12.peg.4203_org1 or 226186.12.peg.4792_org1.
- mucin-type O-glycan No 8 + H2O => mucin-type O-glycan No 101 + N-acetylneuraminate in the e org1. Sialidase, mucin-type O-glycans, extracellular, encoded by 226186.12.peg.455_org1 or 226186.12.peg.2798_org1 or 226186.12.peg.3667_org1.
- mucin-type O-glycan No 101 + H2O => mucin-type O-glycan No 167 + D-Galactose in the e org1. Beta-galactosidase, mucin-type O-glycans, extracellular, encoded by 226186.12.peg.289_org1 or 226186.12.peg.461_org1 or 226186.12.peg.773_org1 or 226186.12.peg.1000_org1 or 226186.12.peg.1009_org1 or 226186.12.peg.1010_org1 or 226186.12.peg.1013_org1 or 226186.12.peg.1664_org1 or 226186.12.peg.1815_org1 or (226186.12.peg.2254_org1 and 226186.12.peg.2255_org1) or 226186.12.peg.2721_org1 or 226186.12.peg.2969_org1 or 226186.12.peg.3019_org1 or 226186.12.peg.3153_org1 or 226186.12.peg.3177_org1 or 226186.12.peg.3241_org1 or 226186.12.peg.3359_org1 or 226186.12.peg.3360_org1 or 226186.12.peg.3407_org1 or 226186.12.peg.3577_org1 or 226186.12.peg.3714_org1 or 226186.12.peg.4112_org1 or 226186.12.peg.4218_org1 or 226186.12.peg.4219_org1 or 226186.12.peg.4223_org1 or 226186.12.peg.4227_org1 or 226186.12.peg.4248_org1 or 226186.12.peg.4312_org1 or 226186.12.peg.4748_org1 or 226186.12.peg.4765_org1.
- mucin-type O-glycan No 167 + H2O => mucin-type O-glycan No 124 + N-acetyl-D-glucosamine in the e org1. Beta-N-acetylhexosaminidase, mucin-type O-glycans, extracellular, encoded by 226186.12.peg.191_org1 or 226186.12.peg.456_org1 or 226186.12.peg.459_org1 or 226186.12.peg.460_org1 or 226186.12.peg.507_org1 or 226186.12.peg.1068_org1 or 226186.12.peg.1659_org1 or 226186.12.peg.1665_org1 or 226186.12.peg.2501_org1 or 226186.12.peg.2517_org1 or 226186.12.peg.3240_org1 or 226186.12.peg.3657_org1 or 226186.12.peg.3930_org1 or 226186.12.peg.4413_org1 or 226186.12.peg.4472_org1 or 226186.12.peg.4761_org1.
- mucin-type O-glycan No 124 + H2O => mucin-type O-glycan No 20 + N-acetylneuraminate in the e org1. Sialidase, mucin-type O-glycans, extracellular, encoded by 226186.12.peg.455_org1 or 226186.12.peg.2798_org1 or 226186.12.peg.3667_org1.
- mucin-type O-glycan No 167 + H2O => mucin-type O-glycan No 16 + N-acetylneuraminate in the e org1. Sialidase, mucin-type O-glycans, extracellular, encoded by 226186.12.peg.455_org1 or 226186.12.peg.2798_org1 or 226186.12.peg.3667_org1.
- mucin-type O-glycan No 16 + H2O => mucin-type O-glycan No 20 + N-acetyl-D-glucosamine in the e org1. Beta-N-acetylhexosaminidase, mucin-type O-glycans, extracellular, encoded by 226186.12.peg.191_org1 or 226186.12.peg.456_org1 or 226186.12.peg.459_org1 or 226186.12.peg.460_org1 or 226186.12.peg.507_org1 or 226186.12.peg.1068_org1 or 226186.12.peg.1659_org1 or 226186.12.peg.1665_org1 or 226186.12.peg.2501_org1 or 226186.12.peg.2517_org1 or 226186.12.peg.3240_org1 or 226186.12.peg.3657_org1 or 226186.12.peg.3930_org1 or 226186.12.peg.4413_org1 or 226186.12.peg.4472_org1 or 226186.12.peg.4761_org1.
- mucin-type O-glycan No 101 + H2O => mucin-type O-glycan No 58 + N-acetylneuraminate in the e org1. Sialidase, mucin-type O-glycans, extracellular, encoded by 226186.12.peg.455_org1 or 226186.12.peg.2798_org1 or 226186.12.peg.3667_org1.
- mucin-type O-glycan No 58 + H2O => mucin-type O-glycan No 16 + D-Galactose in the e org1. Beta-galactosidase, mucin-type O-glycans, extracellular, encoded by 226186.12.peg.289_org1 or 226186.12.peg.461_org1 or 226186.12.peg.773_org1 or 226186.12.peg.1000_org1 or 226186.12.peg.1009_org1 or 226186.12.peg.1010_org1 or 226186.12.peg.1013_org1 or 226186.12.peg.1664_org1 or 226186.12.peg.1815_org1 or (226186.12.peg.2254_org1 and 226186.12.peg.2255_org1) or 226186.12.peg.2721_org1 or 226186.12.peg.2969_org1 or 226186.12.peg.3019_org1 or 226186.12.peg.3153_org1 or 226186.12.peg.3177_org1 or 226186.12.peg.3241_org1 or 226186.12.peg.3359_org1 or 226186.12.peg.3360_org1 or 226186.12.peg.3407_org1 or 226186.12.peg.3577_org1 or 226186.12.peg.3714_org1 or 226186.12.peg.4112_org1 or 226186.12.peg.4218_org1 or 226186.12.peg.4219_org1 or 226186.12.peg.4223_org1 or 226186.12.peg.4227_org1 or 226186.12.peg.4248_org1 or 226186.12.peg.4312_org1 or 226186.12.peg.4748_org1 or 226186.12.peg.4765_org1.
- mucin-type O-glycan No 8 + H2O => mucin-type O-glycan No 132 + N-acetylneuraminate in the e org1. Sialidase, mucin-type O-glycans, extracellular, encoded by 226186.12.peg.455_org1 or 226186.12.peg.2798_org1 or 226186.12.peg.3667_org1.
- mucin-type O-glycan No 132 + H2O => mucin-type O-glycan No 58 + N-acetylneuraminate in the e org1. Sialidase, mucin-type O-glycans, extracellular, encoded by 226186.12.peg.455_org1 or 226186.12.peg.2798_org1 or 226186.12.peg.3667_org1.
- mucin-type O-glycan No 60 + H2O => mucin-type O-glycan No 102 + L-fucose in the e org1. Alpha-L-fucosidase, mucin-type O-glycans, extracellular, encoded by 226186.12.peg.1663_org1 or 226186.12.peg.1891_org1 or 226186.12.peg.2256_org1 or 226186.12.peg.3020_org1 or 226186.12.peg.3725_org1 or 226186.12.peg.3861_org1 or 226186.12.peg.4021_org1 or 226186.12.peg.4203_org1 or 226186.12.peg.4792_org1.
- mucin-type O-glycan No 102 + H2O => mucin-type O-glycan No 181 + D-Galactose in the e org1. Beta-galactosidase, mucin-type O-glycans, extracellular, encoded by 226186.12.peg.289_org1 or 226186.12.peg.461_org1 or 226186.12.peg.773_org1 or 226186.12.peg.1000_org1 or 226186.12.peg.1009_org1 or 226186.12.peg.1010_org1 or 226186.12.peg.1013_org1 or 226186.12.peg.1664_org1 or 226186.12.peg.1815_org1 or (226186.12.peg.2254_org1 and 226186.12.peg.2255_org1) or 226186.12.peg.2721_org1 or 226186.12.peg.2969_org1 or 226186.12.peg.3019_org1 or 226186.12.peg.3153_org1 or 226186.12.peg.3177_org1 or 226186.12.peg.3241_org1 or 226186.12.peg.3359_org1 or 226186.12.peg.3360_org1 or 226186.12.peg.3407_org1 or 226186.12.peg.3577_org1 or 226186.12.peg.3714_org1 or 226186.12.peg.4112_org1 or 226186.12.peg.4218_org1 or 226186.12.peg.4219_org1 or 226186.12.peg.4223_org1 or 226186.12.peg.4227_org1 or 226186.12.peg.4248_org1 or 226186.12.peg.4312_org1 or 226186.12.peg.4748_org1 or 226186.12.peg.4765_org1.
- mucin-type O-glycan No 181 + H2O => mucin-type O-glycan No 192 + N-acetyl-D-glucosamine in the e org1. Beta-N-acetylhexosaminidase, mucin-type O-glycans, extracellular, encoded by 226186.12.peg.191_org1 or 226186.12.peg.456_org1 or 226186.12.peg.459_org1 or 226186.12.peg.460_org1 or 226186.12.peg.507_org1 or 226186.12.peg.1068_org1 or 226186.12.peg.1659_org1 or 226186.12.peg.1665_org1 or 226186.12.peg.2501_org1 or 226186.12.peg.2517_org1 or 226186.12.peg.3240_org1 or 226186.12.peg.3657_org1 or 226186.12.peg.3930_org1 or 226186.12.peg.4413_org1 or 226186.12.peg.4472_org1 or 226186.12.peg.4761_org1.
- mucin-type O-glycan No 192 + H2O => mucin-type O-glycan No 190 + N-acetylneuraminate in the e org1. Sialidase, mucin-type O-glycans, extracellular, encoded by 226186.12.peg.455_org1 or 226186.12.peg.2798_org1 or 226186.12.peg.3667_org1.
- mucin-type O-glycan No 190 + H2O => mucin-type O-glycan No 193 + N-acetylneuraminate in the e org1. Sialidase, mucin-type O-glycans, extracellular, encoded by 226186.12.peg.455_org1 or 226186.12.peg.2798_org1 or 226186.12.peg.3667_org1.
- mucin-type O-glycan No 192 + H2O => mucin-type O-glycan No 191 + N-acetylneuraminate in the e org1. Sialidase, mucin-type O-glycans, extracellular, encoded by 226186.12.peg.455_org1 or 226186.12.peg.2798_org1 or 226186.12.peg.3667_org1.
- mucin-type O-glycan No 191 + H2O => mucin-type O-glycan No 193 + N-acetylneuraminate in the e org1. Sialidase, mucin-type O-glycans, extracellular, encoded by 226186.12.peg.455_org1 or 226186.12.peg.2798_org1 or 226186.12.peg.3667_org1.
- mucin-type O-glycan No 181 + H2O => mucin-type O-glycan No 168 + N-acetylneuraminate in the e org1. Sialidase, mucin-type O-glycans, extracellular, encoded by 226186.12.peg.455_org1 or 226186.12.peg.2798_org1 or 226186.12.peg.3667_org1.
- mucin-type O-glycan No 168 + H2O => mucin-type O-glycan No 190 + N-acetyl-D-glucosamine in the e org1. Beta-N-acetylhexosaminidase, mucin-type O-glycans, extracellular, encoded by 226186.12.peg.191_org1 or 226186.12.peg.456_org1 or 226186.12.peg.459_org1 or 226186.12.peg.460_org1 or 226186.12.peg.507_org1 or 226186.12.peg.1068_org1 or 226186.12.peg.1659_org1 or 226186.12.peg.1665_org1 or 226186.12.peg.2501_org1 or 226186.12.peg.2517_org1 or 226186.12.peg.3240_org1 or 226186.12.peg.3657_org1 or 226186.12.peg.3930_org1 or 226186.12.peg.4413_org1 or 226186.12.peg.4472_org1 or 226186.12.peg.4761_org1.
- mucin-type O-glycan No 168 + H2O => mucin-type O-glycan No 171 + N-acetylneuraminate in the e org1. Sialidase, mucin-type O-glycans, extracellular, encoded by 226186.12.peg.455_org1 or 226186.12.peg.2798_org1 or 226186.12.peg.3667_org1.
- mucin-type O-glycan No 171 + H2O => mucin-type O-glycan No 193 + N-acetyl-D-glucosamine in the e org1. Beta-N-acetylhexosaminidase, mucin-type O-glycans, extracellular, encoded by 226186.12.peg.191_org1 or 226186.12.peg.456_org1 or 226186.12.peg.459_org1 or 226186.12.peg.460_org1 or 226186.12.peg.507_org1 or 226186.12.peg.1068_org1 or 226186.12.peg.1659_org1 or 226186.12.peg.1665_org1 or 226186.12.peg.2501_org1 or 226186.12.peg.2517_org1 or 226186.12.peg.3240_org1 or 226186.12.peg.3657_org1 or 226186.12.peg.3930_org1 or 226186.12.peg.4413_org1 or 226186.12.peg.4472_org1 or 226186.12.peg.4761_org1.
- mucin-type O-glycan No 181 + H2O => mucin-type O-glycan No 169 + N-acetylneuraminate in the e org1. Sialidase, mucin-type O-glycans, extracellular, encoded by 226186.12.peg.455_org1 or 226186.12.peg.2798_org1 or 226186.12.peg.3667_org1.
- mucin-type O-glycan No 169 + H2O => mucin-type O-glycan No 191 + N-acetyl-D-glucosamine in the e org1. Beta-N-acetylhexosaminidase, mucin-type O-glycans, extracellular, encoded by 226186.12.peg.191_org1 or 226186.12.peg.456_org1 or 226186.12.peg.459_org1 or 226186.12.peg.460_org1 or 226186.12.peg.507_org1 or 226186.12.peg.1068_org1 or 226186.12.peg.1659_org1 or 226186.12.peg.1665_org1 or 226186.12.peg.2501_org1 or 226186.12.peg.2517_org1 or 226186.12.peg.3240_org1 or 226186.12.peg.3657_org1 or 226186.12.peg.3930_org1 or 226186.12.peg.4413_org1 or 226186.12.peg.4472_org1 or 226186.12.peg.4761_org1.
- mucin-type O-glycan No 169 + H2O => mucin-type O-glycan No 171 + N-acetylneuraminate in the e org1. Sialidase, mucin-type O-glycans, extracellular, encoded by 226186.12.peg.455_org1 or 226186.12.peg.2798_org1 or 226186.12.peg.3667_org1.
- mucin-type O-glycan No 102 + H2O => mucin-type O-glycan No 130 + N-acetylneuraminate in the e org1. Sialidase, mucin-type O-glycans, extracellular, encoded by 226186.12.peg.455_org1 or 226186.12.peg.2798_org1 or 226186.12.peg.3667_org1.
- mucin-type O-glycan No 130 + H2O => mucin-type O-glycan No 168 + D-Galactose in the e org1. Beta-galactosidase, mucin-type O-glycans, extracellular, encoded by 226186.12.peg.289_org1 or 226186.12.peg.461_org1 or 226186.12.peg.773_org1 or 226186.12.peg.1000_org1 or 226186.12.peg.1009_org1 or 226186.12.peg.1010_org1 or 226186.12.peg.1013_org1 or 226186.12.peg.1664_org1 or 226186.12.peg.1815_org1 or (226186.12.peg.2254_org1 and 226186.12.peg.2255_org1) or 226186.12.peg.2721_org1 or 226186.12.peg.2969_org1 or 226186.12.peg.3019_org1 or 226186.12.peg.3153_org1 or 226186.12.peg.3177_org1 or 226186.12.peg.3241_org1 or 226186.12.peg.3359_org1 or 226186.12.peg.3360_org1 or 226186.12.peg.3407_org1 or 226186.12.peg.3577_org1 or 226186.12.peg.3714_org1 or 226186.12.peg.4112_org1 or 226186.12.peg.4218_org1 or 226186.12.peg.4219_org1 or 226186.12.peg.4223_org1 or 226186.12.peg.4227_org1 or 226186.12.peg.4248_org1 or 226186.12.peg.4312_org1 or 226186.12.peg.4748_org1 or 226186.12.peg.4765_org1.
- mucin-type O-glycan No 130 + H2O => mucin-type O-glycan No 57 + N-acetylneuraminate in the e org1. Sialidase, mucin-type O-glycans, extracellular, encoded by 226186.12.peg.455_org1 or 226186.12.peg.2798_org1 or 226186.12.peg.3667_org1.
- mucin-type O-glycan No 57 + H2O => mucin-type O-glycan No 171 + D-Galactose in the e org1. Beta-galactosidase, mucin-type O-glycans, extracellular, encoded by 226186.12.peg.289_org1 or 226186.12.peg.461_org1 or 226186.12.peg.773_org1 or 226186.12.peg.1000_org1 or 226186.12.peg.1009_org1 or 226186.12.peg.1010_org1 or 226186.12.peg.1013_org1 or 226186.12.peg.1664_org1 or 226186.12.peg.1815_org1 or (226186.12.peg.2254_org1 and 226186.12.peg.2255_org1) or 226186.12.peg.2721_org1 or 226186.12.peg.2969_org1 or 226186.12.peg.3019_org1 or 226186.12.peg.3153_org1 or 226186.12.peg.3177_org1 or 226186.12.peg.3241_org1 or 226186.12.peg.3359_org1 or 226186.12.peg.3360_org1 or 226186.12.peg.3407_org1 or 226186.12.peg.3577_org1 or 226186.12.peg.3714_org1 or 226186.12.peg.4112_org1 or 226186.12.peg.4218_org1 or 226186.12.peg.4219_org1 or 226186.12.peg.4223_org1 or 226186.12.peg.4227_org1 or 226186.12.peg.4248_org1 or 226186.12.peg.4312_org1 or 226186.12.peg.4748_org1 or 226186.12.peg.4765_org1.
- mucin-type O-glycan No 102 + H2O => mucin-type O-glycan No 131 + N-acetylneuraminate in the e org1. Sialidase, mucin-type O-glycans, extracellular, encoded by 226186.12.peg.455_org1 or 226186.12.peg.2798_org1 or 226186.12.peg.3667_org1.
- mucin-type O-glycan No 131 + H2O => mucin-type O-glycan No 169 + D-Galactose in the e org1. Beta-galactosidase, mucin-type O-glycans, extracellular, encoded by 226186.12.peg.289_org1 or 226186.12.peg.461_org1 or 226186.12.peg.773_org1 or 226186.12.peg.1000_org1 or 226186.12.peg.1009_org1 or 226186.12.peg.1010_org1 or 226186.12.peg.1013_org1 or 226186.12.peg.1664_org1 or 226186.12.peg.1815_org1 or (226186.12.peg.2254_org1 and 226186.12.peg.2255_org1) or 226186.12.peg.2721_org1 or 226186.12.peg.2969_org1 or 226186.12.peg.3019_org1 or 226186.12.peg.3153_org1 or 226186.12.peg.3177_org1 or 226186.12.peg.3241_org1 or 226186.12.peg.3359_org1 or 226186.12.peg.3360_org1 or 226186.12.peg.3407_org1 or 226186.12.peg.3577_org1 or 226186.12.peg.3714_org1 or 226186.12.peg.4112_org1 or 226186.12.peg.4218_org1 or 226186.12.peg.4219_org1 or 226186.12.peg.4223_org1 or 226186.12.peg.4227_org1 or 226186.12.peg.4248_org1 or 226186.12.peg.4312_org1 or 226186.12.peg.4748_org1 or 226186.12.peg.4765_org1.
- mucin-type O-glycan No 131 + H2O => mucin-type O-glycan No 57 + N-acetylneuraminate in the e org1. Sialidase, mucin-type O-glycans, extracellular, encoded by 226186.12.peg.455_org1 or 226186.12.peg.2798_org1 or 226186.12.peg.3667_org1.
- mucin-type O-glycan No 63 + H2O => mucin-type O-glycan No 81 + L-fucose in the e org1. Alpha-L-fucosidase, mucin-type O-glycans, extracellular, encoded by 226186.12.peg.1663_org1 or 226186.12.peg.1891_org1 or 226186.12.peg.2256_org1 or 226186.12.peg.3020_org1 or 226186.12.peg.3725_org1 or 226186.12.peg.3861_org1 or 226186.12.peg.4021_org1 or 226186.12.peg.4203_org1 or 226186.12.peg.4792_org1.
- mucin-type O-glycan No 81 + H2O => mucin-type O-glycan No 152 + D-Galactose in the e org1. Beta-galactosidase, mucin-type O-glycans, extracellular, encoded by 226186.12.peg.289_org1 or 226186.12.peg.461_org1 or 226186.12.peg.773_org1 or 226186.12.peg.1000_org1 or 226186.12.peg.1009_org1 or 226186.12.peg.1010_org1 or 226186.12.peg.1013_org1 or 226186.12.peg.1664_org1 or 226186.12.peg.1815_org1 or (226186.12.peg.2254_org1 and 226186.12.peg.2255_org1) or 226186.12.peg.2721_org1 or 226186.12.peg.2969_org1 or 226186.12.peg.3019_org1 or 226186.12.peg.3153_org1 or 226186.12.peg.3177_org1 or 226186.12.peg.3241_org1 or 226186.12.peg.3359_org1 or 226186.12.peg.3360_org1 or 226186.12.peg.3407_org1 or 226186.12.peg.3577_org1 or 226186.12.peg.3714_org1 or 226186.12.peg.4112_org1 or 226186.12.peg.4218_org1 or 226186.12.peg.4219_org1 or 226186.12.peg.4223_org1 or 226186.12.peg.4227_org1 or 226186.12.peg.4248_org1 or 226186.12.peg.4312_org1 or 226186.12.peg.4748_org1 or 226186.12.peg.4765_org1.
- mucin-type O-glycan No 152 + H2O => mucin-type O-glycan No 10 + N-acetyl-D-glucosamine in the e org1. Beta-N-acetylhexosaminidase, mucin-type O-glycans, extracellular, encoded by 226186.12.peg.191_org1 or 226186.12.peg.456_org1 or 226186.12.peg.459_org1 or 226186.12.peg.460_org1 or 226186.12.peg.507_org1 or 226186.12.peg.1068_org1 or 226186.12.peg.1659_org1 or 226186.12.peg.1665_org1 or 226186.12.peg.2501_org1 or 226186.12.peg.2517_org1 or 226186.12.peg.3240_org1 or 226186.12.peg.3657_org1 or 226186.12.peg.3930_org1 or 226186.12.peg.4413_org1 or 226186.12.peg.4472_org1 or 226186.12.peg.4761_org1.
- mucin-type O-glycan No 10 + H2O => mucin-type O-glycan No 3 + N-acetylneuraminate in the e org1. Sialidase, mucin-type O-glycans, extracellular, encoded by 226186.12.peg.455_org1 or 226186.12.peg.2798_org1 or 226186.12.peg.3667_org1.
- mucin-type O-glycan No 3 + H2O => mucin-type O-glycan No 2 + D-Galactose in the e org1. Beta-galactosidase, mucin-type O-glycans, extracellular, encoded by 226186.12.peg.289_org1 or 226186.12.peg.461_org1 or 226186.12.peg.773_org1 or 226186.12.peg.1000_org1 or 226186.12.peg.1009_org1 or 226186.12.peg.1010_org1 or 226186.12.peg.1013_org1 or 226186.12.peg.1664_org1 or 226186.12.peg.1815_org1 or (226186.12.peg.2254_org1 and 226186.12.peg.2255_org1) or 226186.12.peg.2721_org1 or 226186.12.peg.2969_org1 or 226186.12.peg.3019_org1 or 226186.12.peg.3153_org1 or 226186.12.peg.3177_org1 or 226186.12.peg.3241_org1 or 226186.12.peg.3359_org1 or 226186.12.peg.3360_org1 or 226186.12.peg.3407_org1 or 226186.12.peg.3577_org1 or 226186.12.peg.3714_org1 or 226186.12.peg.4112_org1 or 226186.12.peg.4218_org1 or 226186.12.peg.4219_org1 or 226186.12.peg.4223_org1 or 226186.12.peg.4227_org1 or 226186.12.peg.4248_org1 or 226186.12.peg.4312_org1 or 226186.12.peg.4748_org1 or 226186.12.peg.4765_org1.
- mucin-type O-glycan No 2 + H2O => N-acetyl-D-glucosamine + sialyl-Tn antigen in the e org1. Beta-N-acetylhexosaminidase, mucin-type O-glycans, extracellular, encoded by 226186.12.peg.191_org1 or 226186.12.peg.456_org1 or 226186.12.peg.459_org1 or 226186.12.peg.460_org1 or 226186.12.peg.507_org1 or 226186.12.peg.1068_org1 or 226186.12.peg.1659_org1 or 226186.12.peg.1665_org1 or 226186.12.peg.2501_org1 or 226186.12.peg.2517_org1 or 226186.12.peg.3240_org1 or 226186.12.peg.3657_org1 or 226186.12.peg.3930_org1 or 226186.12.peg.4413_org1 or 226186.12.peg.4472_org1 or 226186.12.peg.4761_org1.
- mucin-type O-glycan No 2 + H2O => N-acetylneuraminate + Core 3 in the e org1. Sialidase, mucin-type O-glycans, extracellular, encoded by 226186.12.peg.455_org1 or 226186.12.peg.2798_org1 or 226186.12.peg.3667_org1.
- mucin-type O-glycan No 3 + H2O => mucin-type O-glycan No 12 + N-acetylneuraminate in the e org1. Sialidase, mucin-type O-glycans, extracellular, encoded by 226186.12.peg.455_org1 or 226186.12.peg.2798_org1 or 226186.12.peg.3667_org1.
- mucin-type O-glycan No 12 + H2O => Core 3 + D-Galactose in the e org1. Beta-galactosidase, mucin-type O-glycans, extracellular, encoded by 226186.12.peg.289_org1 or 226186.12.peg.461_org1 or 226186.12.peg.773_org1 or 226186.12.peg.1000_org1 or 226186.12.peg.1009_org1 or 226186.12.peg.1010_org1 or 226186.12.peg.1013_org1 or 226186.12.peg.1664_org1 or 226186.12.peg.1815_org1 or (226186.12.peg.2254_org1 and 226186.12.peg.2255_org1) or 226186.12.peg.2721_org1 or 226186.12.peg.2969_org1 or 226186.12.peg.3019_org1 or 226186.12.peg.3153_org1 or 226186.12.peg.3177_org1 or 226186.12.peg.3241_org1 or 226186.12.peg.3359_org1 or 226186.12.peg.3360_org1 or 226186.12.peg.3407_org1 or 226186.12.peg.3577_org1 or 226186.12.peg.3714_org1 or 226186.12.peg.4112_org1 or 226186.12.peg.4218_org1 or 226186.12.peg.4219_org1 or 226186.12.peg.4223_org1 or 226186.12.peg.4227_org1 or 226186.12.peg.4248_org1 or 226186.12.peg.4312_org1 or 226186.12.peg.4748_org1 or 226186.12.peg.4765_org1.
- mucin-type O-glycan No 10 + H2O => mucin-type O-glycan No 116 + N-acetylneuraminate in the e org1. Sialidase, mucin-type O-glycans, extracellular, encoded by 226186.12.peg.455_org1 or 226186.12.peg.2798_org1 or 226186.12.peg.3667_org1.
- mucin-type O-glycan No 116 + H2O => mucin-type O-glycan No 12 + N-acetylneuraminate in the e org1. Sialidase, mucin-type O-glycans, extracellular, encoded by 226186.12.peg.455_org1 or 226186.12.peg.2798_org1 or 226186.12.peg.3667_org1.
- mucin-type O-glycan No 152 + H2O => mucin-type O-glycan No 150 + N-acetylneuraminate in the e org1. Sialidase, mucin-type O-glycans, extracellular, encoded by 226186.12.peg.455_org1 or 226186.12.peg.2798_org1 or 226186.12.peg.3667_org1.
- mucin-type O-glycan No 150 + H2O => mucin-type O-glycan No 116 + N-acetyl-D-glucosamine in the e org1. Beta-N-acetylhexosaminidase, mucin-type O-glycans, extracellular, encoded by 226186.12.peg.191_org1 or 226186.12.peg.456_org1 or 226186.12.peg.459_org1 or 226186.12.peg.460_org1 or 226186.12.peg.507_org1 or 226186.12.peg.1068_org1 or 226186.12.peg.1659_org1 or 226186.12.peg.1665_org1 or 226186.12.peg.2501_org1 or 226186.12.peg.2517_org1 or 226186.12.peg.3240_org1 or 226186.12.peg.3657_org1 or 226186.12.peg.3930_org1 or 226186.12.peg.4413_org1 or 226186.12.peg.4472_org1 or 226186.12.peg.4761_org1.
- mucin-type O-glycan No 150 + H2O => mucin-type O-glycan No 13 + N-acetylneuraminate in the e org1. Sialidase, mucin-type O-glycans, extracellular, encoded by 226186.12.peg.455_org1 or 226186.12.peg.2798_org1 or 226186.12.peg.3667_org1.
- mucin-type O-glycan No 13 + H2O => mucin-type O-glycan No 12 + N-acetyl-D-glucosamine in the e org1. Beta-N-acetylhexosaminidase, mucin-type O-glycans, extracellular, encoded by 226186.12.peg.191_org1 or 226186.12.peg.456_org1 or 226186.12.peg.459_org1 or 226186.12.peg.460_org1 or 226186.12.peg.507_org1 or 226186.12.peg.1068_org1 or 226186.12.peg.1659_org1 or 226186.12.peg.1665_org1 or 226186.12.peg.2501_org1 or 226186.12.peg.2517_org1 or 226186.12.peg.3240_org1 or 226186.12.peg.3657_org1 or 226186.12.peg.3930_org1 or 226186.12.peg.4413_org1 or 226186.12.peg.4472_org1 or 226186.12.peg.4761_org1.
- mucin-type O-glycan No 152 + H2O => mucin-type O-glycan No 151 + N-acetylneuraminate in the e org1. Sialidase, mucin-type O-glycans, extracellular, encoded by 226186.12.peg.455_org1 or 226186.12.peg.2798_org1 or 226186.12.peg.3667_org1.
- mucin-type O-glycan No 151 + H2O => mucin-type O-glycan No 3 + N-acetyl-D-glucosamine in the e org1. Beta-N-acetylhexosaminidase, mucin-type O-glycans, extracellular, encoded by 226186.12.peg.191_org1 or 226186.12.peg.456_org1 or 226186.12.peg.459_org1 or 226186.12.peg.460_org1 or 226186.12.peg.507_org1 or 226186.12.peg.1068_org1 or 226186.12.peg.1659_org1 or 226186.12.peg.1665_org1 or 226186.12.peg.2501_org1 or 226186.12.peg.2517_org1 or 226186.12.peg.3240_org1 or 226186.12.peg.3657_org1 or 226186.12.peg.3930_org1 or 226186.12.peg.4413_org1 or 226186.12.peg.4472_org1 or 226186.12.peg.4761_org1.
- mucin-type O-glycan No 151 + H2O => mucin-type O-glycan No 13 + N-acetylneuraminate in the e org1. Sialidase, mucin-type O-glycans, extracellular, encoded by 226186.12.peg.455_org1 or 226186.12.peg.2798_org1 or 226186.12.peg.3667_org1.
- mucin-type O-glycan No 81 + H2O => mucin-type O-glycan No 120 + N-acetylneuraminate in the e org1. Sialidase, mucin-type O-glycans, extracellular, encoded by 226186.12.peg.455_org1 or 226186.12.peg.2798_org1 or 226186.12.peg.3667_org1.
- mucin-type O-glycan No 120 + H2O => mucin-type O-glycan No 150 + D-Galactose in the e org1. Beta-galactosidase, mucin-type O-glycans, extracellular, encoded by 226186.12.peg.289_org1 or 226186.12.peg.461_org1 or 226186.12.peg.773_org1 or 226186.12.peg.1000_org1 or 226186.12.peg.1009_org1 or 226186.12.peg.1010_org1 or 226186.12.peg.1013_org1 or 226186.12.peg.1664_org1 or 226186.12.peg.1815_org1 or (226186.12.peg.2254_org1 and 226186.12.peg.2255_org1) or 226186.12.peg.2721_org1 or 226186.12.peg.2969_org1 or 226186.12.peg.3019_org1 or 226186.12.peg.3153_org1 or 226186.12.peg.3177_org1 or 226186.12.peg.3241_org1 or 226186.12.peg.3359_org1 or 226186.12.peg.3360_org1 or 226186.12.peg.3407_org1 or 226186.12.peg.3577_org1 or 226186.12.peg.3714_org1 or 226186.12.peg.4112_org1 or 226186.12.peg.4218_org1 or 226186.12.peg.4219_org1 or 226186.12.peg.4223_org1 or 226186.12.peg.4227_org1 or 226186.12.peg.4248_org1 or 226186.12.peg.4312_org1 or 226186.12.peg.4748_org1 or 226186.12.peg.4765_org1.
- mucin-type O-glycan No 120 + H2O => mucin-type O-glycan No 14 + N-acetylneuraminate in the e org1. Sialidase, mucin-type O-glycans, extracellular, encoded by 226186.12.peg.455_org1 or 226186.12.peg.2798_org1 or 226186.12.peg.3667_org1.
- mucin-type O-glycan No 14 + H2O => mucin-type O-glycan No 13 + D-Galactose in the e org1. Beta-galactosidase, mucin-type O-glycans, extracellular, encoded by 226186.12.peg.289_org1 or 226186.12.peg.461_org1 or 226186.12.peg.773_org1 or 226186.12.peg.1000_org1 or 226186.12.peg.1009_org1 or 226186.12.peg.1010_org1 or 226186.12.peg.1013_org1 or 226186.12.peg.1664_org1 or 226186.12.peg.1815_org1 or (226186.12.peg.2254_org1 and 226186.12.peg.2255_org1) or 226186.12.peg.2721_org1 or 226186.12.peg.2969_org1 or 226186.12.peg.3019_org1 or 226186.12.peg.3153_org1 or 226186.12.peg.3177_org1 or 226186.12.peg.3241_org1 or 226186.12.peg.3359_org1 or 226186.12.peg.3360_org1 or 226186.12.peg.3407_org1 or 226186.12.peg.3577_org1 or 226186.12.peg.3714_org1 or 226186.12.peg.4112_org1 or 226186.12.peg.4218_org1 or 226186.12.peg.4219_org1 or 226186.12.peg.4223_org1 or 226186.12.peg.4227_org1 or 226186.12.peg.4248_org1 or 226186.12.peg.4312_org1 or 226186.12.peg.4748_org1 or 226186.12.peg.4765_org1.
- mucin-type O-glycan No 81 + H2O => mucin-type O-glycan No 4 + N-acetylneuraminate in the e org1. Sialidase, mucin-type O-glycans, extracellular, encoded by 226186.12.peg.455_org1 or 226186.12.peg.2798_org1 or 226186.12.peg.3667_org1.
- mucin-type O-glycan No 4 + H2O => mucin-type O-glycan No 151 + D-Galactose in the e org1. Beta-galactosidase, mucin-type O-glycans, extracellular, encoded by 226186.12.peg.289_org1 or 226186.12.peg.461_org1 or 226186.12.peg.773_org1 or 226186.12.peg.1000_org1 or 226186.12.peg.1009_org1 or 226186.12.peg.1010_org1 or 226186.12.peg.1013_org1 or 226186.12.peg.1664_org1 or 226186.12.peg.1815_org1 or (226186.12.peg.2254_org1 and 226186.12.peg.2255_org1) or 226186.12.peg.2721_org1 or 226186.12.peg.2969_org1 or 226186.12.peg.3019_org1 or 226186.12.peg.3153_org1 or 226186.12.peg.3177_org1 or 226186.12.peg.3241_org1 or 226186.12.peg.3359_org1 or 226186.12.peg.3360_org1 or 226186.12.peg.3407_org1 or 226186.12.peg.3577_org1 or 226186.12.peg.3714_org1 or 226186.12.peg.4112_org1 or 226186.12.peg.4218_org1 or 226186.12.peg.4219_org1 or 226186.12.peg.4223_org1 or 226186.12.peg.4227_org1 or 226186.12.peg.4248_org1 or 226186.12.peg.4312_org1 or 226186.12.peg.4748_org1 or 226186.12.peg.4765_org1.
- mucin-type O-glycan No 4 + H2O => mucin-type O-glycan No 14 + N-acetylneuraminate in the e org1. Sialidase, mucin-type O-glycans, extracellular, encoded by 226186.12.peg.455_org1 or 226186.12.peg.2798_org1 or 226186.12.peg.3667_org1.
- mucin-type O-glycan No 67 + H2O => mucin-type O-glycan No 65 + L-fucose in the e org1. Alpha-L-fucosidase, mucin-type O-glycans, extracellular, encoded by 226186.12.peg.1663_org1 or 226186.12.peg.1891_org1 or 226186.12.peg.2256_org1 or 226186.12.peg.3020_org1 or 226186.12.peg.3725_org1 or 226186.12.peg.3861_org1 or 226186.12.peg.4021_org1 or 226186.12.peg.4203_org1 or 226186.12.peg.4792_org1.
- mucin-type O-glycan No 65 + H2O => mucin-type O-glycan No 178 + D-Galactose in the e org1. Beta-galactosidase, mucin-type O-glycans, extracellular, encoded by 226186.12.peg.289_org1 or 226186.12.peg.461_org1 or 226186.12.peg.773_org1 or 226186.12.peg.1000_org1 or 226186.12.peg.1009_org1 or 226186.12.peg.1010_org1 or 226186.12.peg.1013_org1 or 226186.12.peg.1664_org1 or 226186.12.peg.1815_org1 or (226186.12.peg.2254_org1 and 226186.12.peg.2255_org1) or 226186.12.peg.2721_org1 or 226186.12.peg.2969_org1 or 226186.12.peg.3019_org1 or 226186.12.peg.3153_org1 or 226186.12.peg.3177_org1 or 226186.12.peg.3241_org1 or 226186.12.peg.3359_org1 or 226186.12.peg.3360_org1 or 226186.12.peg.3407_org1 or 226186.12.peg.3577_org1 or 226186.12.peg.3714_org1 or 226186.12.peg.4112_org1 or 226186.12.peg.4218_org1 or 226186.12.peg.4219_org1 or 226186.12.peg.4223_org1 or 226186.12.peg.4227_org1 or 226186.12.peg.4248_org1 or 226186.12.peg.4312_org1 or 226186.12.peg.4748_org1 or 226186.12.peg.4765_org1.
- mucin-type O-glycan No 178 + H2O => mucin-type O-glycan No 188 + N-acetyl-D-glucosamine in the e org1. Beta-N-acetylhexosaminidase, mucin-type O-glycans, extracellular, encoded by 226186.12.peg.191_org1 or 226186.12.peg.456_org1 or 226186.12.peg.459_org1 or 226186.12.peg.460_org1 or 226186.12.peg.507_org1 or 226186.12.peg.1068_org1 or 226186.12.peg.1659_org1 or 226186.12.peg.1665_org1 or 226186.12.peg.2501_org1 or 226186.12.peg.2517_org1 or 226186.12.peg.3240_org1 or 226186.12.peg.3657_org1 or 226186.12.peg.3930_org1 or 226186.12.peg.4413_org1 or 226186.12.peg.4472_org1 or 226186.12.peg.4761_org1.
- mucin-type O-glycan No 188 + H2O => mucin-type O-glycan No 186 + N-acetylneuraminate in the e org1. Sialidase, mucin-type O-glycans, extracellular, encoded by 226186.12.peg.455_org1 or 226186.12.peg.2798_org1 or 226186.12.peg.3667_org1.
- mucin-type O-glycan No 186 + H2O => mucin-type O-glycan No 189 + N-acetylneuraminate in the e org1. Sialidase, mucin-type O-glycans, extracellular, encoded by 226186.12.peg.455_org1 or 226186.12.peg.2798_org1 or 226186.12.peg.3667_org1.
- mucin-type O-glycan No 188 + H2O => mucin-type O-glycan No 187 + N-acetylneuraminate in the e org1. Sialidase, mucin-type O-glycans, extracellular, encoded by 226186.12.peg.455_org1 or 226186.12.peg.2798_org1 or 226186.12.peg.3667_org1.
- mucin-type O-glycan No 187 + H2O => mucin-type O-glycan No 189 + N-acetylneuraminate in the e org1. Sialidase, mucin-type O-glycans, extracellular, encoded by 226186.12.peg.455_org1 or 226186.12.peg.2798_org1 or 226186.12.peg.3667_org1.

Subsystem: Mucin O-glycan degradation